Citrate cycle (TCA cycle) in Paenibacillus sp. JDR-2
Subsystem of KBase model GCF_000023585.1, a genome-scale metabolic model of Paenibacillus sp. JDR-2. It holds 11 reactions and 10 genes.
The model file names no subsystems; reactions are grouped by the subsystem or pathway that their identifiers have in BiGG, VMH, KEGG or MetaCyc, so a group may be only a fragment of its pathway.

1. (S)-malate:NAD+ oxidoreductase, EC 1.1.1.299, 1.1.1.37
   NAD + L-Malate ⇌ NADH + Oxaloacetate + H+  (cytosol)
   Genes: PJDR2_RS22515

2. acetyl-CoA:oxaloacetate C-acetyltransferase (thioester-hydrolysing), EC 2.3.3.1, 2.3.3.16, 2.3.3.3
   H2O + Acetyl-CoA + Oxaloacetate → CoA + H+ + Citrate  (cytosol)
   Genes: PJDR2_RS22525

3. citrate hydro-lyase (cis-aconitate-forming), EC 4.2.1.3, 4.2.1.4
   Citrate ⇌ H2O + cis-Aconitate  (cytosol)
   Genes: PJDR2_RS10400 and PJDR2_RS04185

4. isocitrate hydro-lyase (cis-aconitate-forming), EC 4.2.1.3
   Isocitrate ⇌ H2O + cis-Aconitate  (cytosol)
   Genes: PJDR2_RS10400 and PJDR2_RS04185

5. Succinate:CoA ligase (ADP-forming), EC 6.2.1.5
   ATP + CoA + Succinate ⇌ ADP + Phosphate + Succinyl-CoA  (cytosol)
   Genes: PJDR2_RS17480 and PJDR2_RS17475

6. succinyl-CoA:enzyme N6-(dihydrolipoyl)lysine S-succinyltransferase, EC 2.3.1.61
   Succinyl-CoA + Dihydrolipoamide ⇌ CoA + S-Succinyldihydrolipoamide  (cytosol)
   Genes: PJDR2_RS23785

7. 3-Carboxy-1-hydroxypropyl-ThPP:lipoamde, EC 1.2.4.2
   Lipoamide + 3-Carboxy-1-hydroxypropyl-ThPP ⇌ TPP + S-Succinyldihydrolipoamide  (cytosol)
   Genes: PJDR2_RS23780

8. 2-Oxoglutarate:Thiamin diphosphate 2-oxidoreductase(decarboxylating, EC 1.2.4.2
   2-Oxoglutarate + TPP + H+ → CO2 + 3-Carboxy-1-hydroxypropyl-ThPP  (cytosol)
   Genes: PJDR2_RS23780

9. (S)-malate hydro-lyase (fumarate-forming), EC 4.2.1.2
   L-Malate ⇌ H2O + Fumarate  (cytosol)
   Genes: PJDR2_RS03960

10. Isocitrate:NADP+ oxidoreductase (decarboxylating), EC 1.1.1.42
   NADP + Isocitrate ⇌ NADPH + H+ + Oxalosuccinate  (cytosol)
   Genes: PJDR2_RS22520

11. oxalosuccinate carboxy-lyase (2-oxoglutarate-forming), EC 1.1.1.42, 4.1.1.-
   H+ + Oxalosuccinate → CO2 + 2-Oxoglutarate  (cytosol)
   Genes: PJDR2_RS22520